One subsystem of ecoli_k12-draft (kshitijtandon/fisabio-gapseq-workshop), a genome-scale metabolic model of an organism or community that the file does not name: 23 reactions and 7 genes.

- H2O + Glucose-1-phosphate → Phosphate + D-Glucose in the cytosol. D-Glucose-1-phosphate phosphohydrolase (EC 3.1.3.10), encoded by NP_415500.1 or NP_415522.1.
- D-Glucose + ATP → H+ + ADP + D-glucose-6-phosphate in the cytosol. ATP:D-glucose 6-phosphotransferase (EC 2.7.1.1, 2.7.1.2), encoded by NP_414928.2 or NP_415637.1.
- Glucose-1-phosphate ⇌ D-glucose-6-phosphate in the cytosol. alpha-D-Glucose 1-phosphate 1,6-phosphomutase (EC 5.4.2.2, 2.7.5.1), encoded by NP_416552.1.
- D-Glucose + Q → Gluconolactone + QH2 in the cytosol. D-glucose:ubiquinone oxidoreductase (EC 1.1.5.2), encoded by NP_414666.1.
- H2O + Gluconolactone → H+ + GLCN in the cytosol. D-Glucono-1,5-lactone lactonohydrolase (EC 3.1.1.17), no gene assigned.
- Ribose 1-phosphate ⇌ ribose-5-phosphate in the cytosol. D-Ribose 1,5-phosphomutase (EC 5.4.2.7, 2.7.5.6), encoded by NP_416552.1 or NP_418800.1.
- H2O + L-Arabinono-1,5-lactone → H+ + L-Arabinonate in the cytosol. L-Arabinono-1,5-lactone lactonohydrolase (EC 3.1.1.17), no gene assigned.
- H2O + L-Gulonolactone ⇌ H+ + Gulonate in the cytosol. L-Gulono-1,4-lactone lactonohydrolase (EC 3.1.1.17), no gene assigned.
- alpha-D-Hexose 1-phosphate ⇌ alpha-D-Hexose 6-phosphate in the cytosol. alpha-D-Hexose 1-phosphate 1,6-phosphomutase (EC 5.4.2.2, 2.7.5.1), encoded by NP_416552.1.
- H2O + 2-Oxepanone → H+ + 6-Hydroxyhexanoate in the cytosol. epsilon-Caprolactone lactonohydrolase (EC 3.1.1.17), no gene assigned.
- H2O + Dehydroascorbate → 2,3-Dioxo-L-gulonate in the cytosol. L-Dehydroascorbate lactonohydrolase (EC 3.1.1.17), no gene assigned.
- H2O + N-Acetyl-D-galactosamine 1-phosphate → Phosphate + H+ + N-Acetyl-D-chondrosamine in the cytosol. N-acetyl-D-galactosamine 1-phosphatase (periplasm) (EC 3.1.3.10), encoded by NP_415500.1 or NP_415522.1.
- H2O + N-Acetyl-D-glucosamine1-phosphate → Phosphate + N-Acetyl-D-glucosamine in the cytosol. N-acetyl-D-glucosamine 1-phosphatase (periplasm) (EC 3.1.3.10), encoded by NP_415500.1 or NP_415522.1.
- H2O + D-Galactose 1-phosphate → Phosphate + Galactose in the cytosol. D-galactose 1-phosphatase (EC 3.1.3.10), encoded by NP_415500.1 or NP_415522.1.
- Glucose-1-phosphate ⇌ beta-D-Glucose 6-phosphate in the cytosol. alpha-D-glucose 1,6-phosphomutase (EC 5.4.2.2, 2.7.5.1), encoded by NP_416552.1.
- H2O + Glucose-1-phosphate → Phosphate + beta-D-Glucose in the cytosol. D-Glucose-1-phosphate phosphohydrolase (EC 3.1.3.10), encoded by NP_415500.1 or NP_415522.1.
- beta-D-Glucose + ATP → H+ + ADP + beta-D-Glucose 6-phosphate in the cytosol. ATP:beta-D-glucose 6-phosphotransferase (EC 2.7.1.1, 2.7.1.2), encoded by NP_414928.2 or NP_415637.1.
- beta-D-Glucose + Q → Gluconolactone + QH2 in the cytosol. D-glucose:ubiquinone oxidoreductase (EC 1.1.5.2), encoded by NP_414666.1.
- H2O + Glucose-1-phosphate → Phosphate + ALPHA-D-GLUCOSE in the cytosol. alpha-D-glucose-1-phosphate phosphohydrolase (EC 3.1.3.10), encoded by NP_415500.1 or NP_415522.1.
- ATP + ALPHA-D-GLUCOSE → H+ + ADP + 6-O-phosphonato-alpha-D-glucopyranose in the cytosol. ATP:alpha-D-glucose 6-phosphotransferase (EC 2.7.1.1, 2.7.1.2), encoded by NP_414928.2 or NP_415637.1.
- Q + ALPHA-D-GLUCOSE → Gluconolactone + QH2 in the cytosol. D-glucose:ubiquinone oxidoreductase (EC 1.1.5.2), encoded by NP_414666.1.
- Ribose 1-phosphate ⇌ alpha-D-Ribose 5-phosphate in the cytosol. D-Ribose 1,5-phosphomutase (EC 5.4.2.7, 2.7.5.6), encoded by NP_416552.1 or NP_418800.1.
- H2O + Glucose-1-phosphate → Phosphate + (2R,3S,4R,5R)-2,3,4,5,6-pentahydroxyhexanal in the cytosol. alpha-D-glucose-1-phosphate phosphohydrolase (EC 3.1.3.10), encoded by NP_415500.1 or NP_415522.1.

Genes: NP_414928.2, NP_415637.1, NP_415500.1, NP_415522.1, NP_416552.1, NP_418800.1, NP_414666.1

Subsystem: glucose and glucose-1-phosphate degradation